A KEGG organism pathway
Organism: Salmonella enterica subsp. enterica serovar Typhimurium LT2 (Prokaryotes > Bacteria > Enterobacteria > Salmonella)
Derived from the reference map by orthology, which does not show that the pathway is active here.

Reaction sequence 1:
1. D-Fructose 6-phosphate <=> D-Mannose 6-phosphate. D-Mannose 6-phosphate <=> D-Fructose 6-phosphate (R00772, EC 5.3.1.8). Catalysed by mannose-6-phosphate isomerase: manA (STM1467).
2. D-Mannose 6-phosphate <=> D-Mannose 1-phosphate (R01818, EC 5.4.2.8). Catalysed by phosphomannomutase: rfbK (STM2083), cpsG (STM2104).
3. D-Mannose 1-phosphate => GDP-mannose. GTP + D-Mannose 1-phosphate <=> Diphosphate + GDP-mannose (R00885, EC 2.7.7.13). Catalysed by mannose-1-phosphate guanylyltransferase: rfbM (STM2084), manC (STM2105).

Reaction sequence 2:
1. GDP-mannose => GDP-4-dehydro-6-deoxy-D-mannose. GDP-mannose <=> GDP-4-dehydro-6-deoxy-D-mannose + H2O (R00888, EC 4.2.1.47). Catalysed by GDPmannose 4,6-dehydratase: gmd (STM2109).
2. GDP-4-dehydro-6-deoxy-D-mannose => GDP-L-fucose. GDP-L-fucose + NADP+ <=> GDP-4-dehydro-6-deoxy-D-mannose + NADPH + H+ (R05692, EC 1.1.1.271). Catalysed by GDP-L-fucose synthase: wcaG (STM2108).

Further reactions:
- D-Fructose => D-Fructose 6-phosphate. ATP + D-Fructose <=> ADP + D-Fructose 6-phosphate (R00760, EC 2.7.1.4). Catalysed by fructokinase: yajF (STM0393).
- D-Fructose 6-phosphate => D-Fructose 1,6-bisphosphate. ATP + D-Fructose 6-phosphate <=> ADP + D-Fructose 1,6-bisphosphate (R00756, EC 2.7.1.11). Catalysed by 6-phosphofructokinase 1: pfkA (STM4062); 6-phosphofructokinase 2: pfkB (STM1326).
- D-Fructose 1,6-bisphosphate => D-Fructose 6-phosphate. D-Fructose 1,6-bisphosphate + H2O <=> D-Fructose 6-phosphate + Orthophosphate (R00762, EC 3.1.3.11). Catalysed by fructose-1,6-bisphosphatase II: glpX (STM4085); fructose-1,6-bisphosphatase I: fbp (STM4415).
- D-Fructose 1,6-bisphosphate <=> D-Glyceraldehyde 3-phosphate. D-Fructose 1,6-bisphosphate <=> Glycerone phosphate + D-Glyceraldehyde 3-phosphate (R01068, EC 4.1.2.13). Catalysed by fructose-bisphosphate aldolase, class II: fba (STM3068); fructose-bisphosphate aldolase, class I: fbaB (STM2141).
- D-Glyceraldehyde 3-phosphate <=> Glycerone phosphate (R01015, EC 5.3.1.1). Catalysed by triosephosphate isomerase (TIM): tpiA (STM4081).
- D-Fructose 1-phosphate <=> Glycerone phosphate + D-Glyceraldehyde (R02568, EC 4.1.2.13). Catalysed by fructose-bisphosphate aldolase, class II: fba; fructose-bisphosphate aldolase, class I: fbaB.
- D-Fructose 1-phosphate => D-Fructose 1,6-bisphosphate. ATP + D-Fructose 1-phosphate <=> ADP + D-Fructose 1,6-bisphosphate (R13203, EC 2.7.1.56). Catalysed by 1-phosphofructokinase: fruK (STM2205).
- D-Fructose => D-Fructose 1-phosphate. Protein N(pi)-phospho-L-histidine + D-Fructose <=> Protein histidine + D-Fructose 1-phosphate (R03232, EC 2.7.1.202). Catalysed by fructose PTS system EIIBC or EIIC component: fruA (STM2204), STM3255, STM3858.
- D-Mannose => D-Mannose 6-phosphate. Protein N(pi)-phospho-L-histidine + D-Mannose <=> Protein histidine + D-Mannose 6-phosphate (R02630, EC 2.7.1.191). Catalysed by mannose PTS system EIIA component: STM0577; mannose PTS system EIIAB component: manX (STM1830); mannose PTS system EIIC component: manY (STM1831); mannose PTS system EIID component: manZ (STM1832).
- 2-(alpha-D-Mannosyl)-3-phosphoglycerate => 2-O-(alpha-D-Mannosyl)-D-glycerate. 2-(alpha-D-Mannosyl)-3-phosphoglycerate + H2O <=> 2-O-(alpha-D-Mannosyl)-D-glycerate + Orthophosphate (R05790, EC 3.1.3.70). Catalysed by mannosyl-3-phosphoglycerate phosphatase: yedP (STM1986).
- L-Rhamnose <=> L-Rhamnulose (R02437, EC 5.3.1.14). Catalysed by L-rhamnose isomerase: rhaA (STM4046).
- L-Rhamnulose => L-Rhamnulose 1-phosphate. ATP + L-Rhamnulose <=> ADP + L-Rhamnulose 1-phosphate (R03014, EC 2.7.1.5). Catalysed by rhamnulokinase: rhaB (STM4047).
- L-Rhamnulose 1-phosphate => (S)-Lactaldehyde + Glycerone phosphate. L-Rhamnulose 1-phosphate <=> Glycerone phosphate + (S)-Lactaldehyde (R02263, EC 4.1.2.19). Catalysed by rhamnulose-1-phosphate aldolase: rhaD (STM4045).
- L-Rhamnonate => 2-Dehydro-3-deoxy-L-rhamnonate. L-Rhamnonate <=> 2-Dehydro-3-deoxy-L-rhamnonate + H2O (R03774, EC 4.2.1.90). Catalysed by L-rhamnonate dehydratase: yfaW (STM2291).
- 2-Dehydro-3-deoxy-L-rhamnonate => (S)-Lactaldehyde. 2-Dehydro-3-deoxy-L-rhamnonate <=> (S)-Lactaldehyde + Pyruvate (R02261, EC 4.1.2.53). Catalysed by 2-dehydro-3-deoxy-L-rhamnonate aldolase: STM2289.
- alpha-D-Glucose <=> D-Fructose (R00878, EC 5.3.1.5). Catalysed by xylose isomerase: xylA (STM3661).
- D-Sorbitol => Sorbitol 6-phosphate. Protein N(pi)-phospho-L-histidine + D-Sorbitol <=> Protein histidine + Sorbitol 6-phosphate (R05820, EC 2.7.1.198). Catalysed by glucitol/sorbitol PTS system EIIA component: STM2751, slrB (STM2834); glucitol/sorbitol PTS system EIIB component: STM2752, srlE (STM2833); glucitol/sorbitol PTS system EIIC component: STM2750, srlA (STM2832).
- Sorbitol 6-phosphate <=> D-Fructose 6-phosphate. Sorbitol 6-phosphate + NAD+ <=> D-Fructose 6-phosphate + NADH + H+ (R07133, EC 1.1.1.140). Catalysed by sorbitol-6-phosphate 2-dehydrogenase: srlD (STM2835).
- L-Fucose <=> L-Fuculose (R03163, EC 5.3.1.25, 5.3.1.3). Catalysed by L-fucose/D-arabinose isomerase: fucI (STM2976).
- L-Fuculose => L-Fuculose 1-phosphate. ATP + L-Fuculose <=> ADP + L-Fuculose 1-phosphate (R03241, EC 2.7.1.51). Catalysed by L-fuculokinase: fucK (STM2977).
- L-Fuculose 1-phosphate => (S)-Lactaldehyde + Glycerone phosphate. L-Fuculose 1-phosphate <=> Glycerone phosphate + (S)-Lactaldehyde (R02262, EC 4.1.2.17). Catalysed by L-fuculose-phosphate aldolase: fucA (STM2974).
- D-Mannitol 1-phosphate <=> D-Fructose 6-phosphate. D-Mannitol 1-phosphate + NAD+ <=> D-Fructose 6-phosphate + NADH + H+ (R00758, EC 1.1.1.17). Catalysed by mannitol-1-phosphate 5-dehydrogenase: mtlD (STM3686).
- D-Mannitol 1-phosphate <=> Mannitol. D-Mannitol 1-phosphate + H2O <=> Mannitol + Orthophosphate (R02167, EC 3.1.3.22). Catalysed by mannitol-1-/sugar-/sorbitol-6-phosphatase: yfbT (STM2334); mannitol-1-/sugar-/sorbitol-6-/2-deoxyglucose-6-phosphatase: yniC (STM1322).
- Mannitol => D-Mannitol 1-phosphate. Protein N(pi)-phospho-L-histidine + Mannitol <=> Protein histidine + D-Mannitol 1-phosphate (R02704, EC 2.7.1.197). Catalysed by mannitol PTS system EIICBA or EIICB component: mtlA (STM3685).

Compounds on the reference map, across all species:
D-Fructose 6-phosphate; D-Fructose; GDP-mannose; Glycerone phosphate; D-Glyceraldehyde 3-phosphate; D-Mannose; (S)-Lactate; L-Sorbose; alpha-D-Glucose; D-Mannose 6-phosphate; GDP-L-fucose; D-Fructose 1,6-bisphosphate; Mannitol; (S)-Lactaldehyde; Mannan; L-Rhamnose; D-Glyceraldehyde; D-Mannose 1-phosphate; D-Mannitol 1-phosphate; beta-D-Fructose 2,6-bisphosphate; D-Sorbitol; L-Rhamnulose; GDP-D-mannuronate; L-Fucose; D-Fructose 1-phosphate; Sorbitol 6-phosphate; L-Fuculose 1-phosphate; L-Rhamnulose 1-phosphate; GDP-4-dehydro-6-deoxy-D-mannose; Fructan; D-Allose; L-Fuconate; L-Fuculose; (Alginate)n; L-Rhamnonate; L-Rhamnofuranose; 1,4-beta-D-Mannan; Sorbose 1-phosphate; D-Allose 6-phosphate; GDP-6-deoxy-D-talose; L-Fucose 1-phosphate; L-Rhamnono-1,4-lactone; GDP-6-deoxy-D-mannose; beta-D-Fructose 2-phosphate; 2-Dehydro-3-deoxy-L-fuconate; 2-Dehydro-3-deoxy-L-rhamnonate; (beta-D-Mannuronate)n; Oligouronide with 4-deoxy-alpha-L-erythro-hex-4-enopyranuronosyl group; ADP-mannose; 2-(alpha-D-Mannosyl)-3-phosphoglycerate; 2-O-(alpha-D-Mannosyl)-D-glycerate; L-Fucono-1,5-lactone; D-Allulose 6-phosphate; 2,4-Diketo-3-deoxy-L-fuconate; beta-L-Fucopyranose

This pathway is Fructose and mannose metabolism - Salmonella enterica subsp. enterica serovar Typhimurium LT2.
KEGG pathway stm00051
Class: Metabolism > Carbohydrate metabolism

Modules complete in this genome:
- GDP-L-Fuc biosynthesis, GDP-Man => GDP-L-Fuc (M01016)
- GDP-Man biosynthesis, Fru-6P => GDP-Man (M01000)

Related pathways:
- Glycolysis / Gluconeogenesis; Galactose metabolism; Ascorbate and aldarate metabolism; Amino sugar and nucleotide sugar metabolism; Pyruvate metabolism
